Cardiolipin Biosynthesis CL(a-13:0/i-20:0/a-25:0/i-20:0) (SMP0047939, PW048845)

Organism: Homo sapiens
Category: Disease

Description
Cardiolipin (CL) is an important component of the inner mitochondrial membrane where it constitutes about 20% of the total lipid composition. It is essential for the optimal function of numerous enzymes that are involved in mitochondrial energy metabolism. (Wikipedia) Cardiolipin biosynthesis occurs mainly in the mitochondria, but there also exists an alternative synthesis route for CDP-diacylglycerol that takes place in the endoplasmic reticulum. This second route may supplement this pathway. All membrane-localized enzymes are coloured dark green in the image. First, dihydroxyacetone phosphate (or glycerone phosphate) from glycolysis is used by the cytosolic enzyme glycerol-3-phosphate dehydrogenase [NAD(+)] to synthesize sn-glycerol 3-phosphate. Second, the mitochondrial outer membrane enzyme glycerol-3-phosphate acyltransferase esterifies an acyl-group to the sn-1 position of sn-glycerol 3-phosphate to form 1-acyl-sn-glycerol 3-phosphate (lysophosphatidic acid or LPA). Third, the enzyme 1-acyl-sn-glycerol-3-phosphate acyltransferase converts LPA into phosphatidic acid (PA or 1,2-diacyl-sn-glycerol 3-phosphate) by esterifying an acyl-group to the sn-2 position of the glycerol backbone. PA is then transferred to the inner mitochondrial membrane to continue cardiolipin synthesis. Fourth, magnesium-dependent phosphatidate cytidylyltransferase catalyzes the conversion of PA into CDP-diacylglycerol. Fifth, CDP-diacylglycerol--glycerol-3-phosphate 3-phosphatidyltransferase synthesizes phosphatidylglycerophosphate (PGP). Sixth, phosphatidylglycerophosphatase and protein-tyrosine phosphatase dephosphorylates PGP to form phosphatidylglycerol (PG). Last, cardiolipin synthase catalyzes the synthesis of cardiolipin by transferring a phosphatidyl group from a second CDP-diacylglycerol to PG. It requires a divalent metal cation cofactor. Newly synthesized cardiolipins undergo remodeling, a process carried out by the enzyme tafazzin. A mutated tafazzin gene disrupts this post-synthetic remodeling and causes Barth syndrome (BTHS), an X-linked human disease (PMID: 16973164). BTHS patients seem to lack acyl specificity and consequently, many potential cardiolipin species can exist (PMID: 16226238).

Proteins
Phosphatidate cytidylyltransferase 2 (CDS2, O95674); Cardiolipin synthase (CRLS1, Q9UJA2); CDP-diacylglycerol--glycerol-3-phosphate 3-phosphatidyltransferase, mitochondrial (PGS1, Q32NB8); Glycerol-3-phosphate acyltransferase 1, mitochondrial (GPAM, Q9HCL2); Glycerol-3-phosphate dehydrogenase [NAD(+)], cytoplasmic (GPD1, P21695); Phosphatidylglycerophosphatase and protein-tyrosine phosphatase 1 (PTPMT1, Q8WUK0); 1-acyl-sn-glycerol-3-phosphate acyltransferase epsilon (AGPAT5, Q9NUQ2)

Metabolites
Anteisotridecanoyl-CoA; CDP-DG(a-13:0/i-20:0); CDP-DG(a-25:0/i-20:0); CL(a-13:0/i-20:0/a-25:0/i-20:0); Coenzyme A; Cytidine monophosphate; Cytidine triphosphate; Dihydroxyacetone phosphate; Glycerol 3-phosphate; Hydrogen Ion; Isoeicosanoyl-CoA; LPA(a-13:0/0:0); NAD; NADH; PA(a-13:0/i-20:0); PG(a-13:0/i-20:0); PGP(a-13:0/i-20:0); Phosphate; Pyrophosphate; Water

Reactions and transport
1. NADH + Dihydroxyacetone phosphate + Hydrogen Ion => NAD + Glycerol 3-phosphate; catalysed by Glycerol-3-phosphate dehydrogenase [NAD(+)], cytoplasmic (GPD1)
2. Anteisotridecanoyl-CoA + Glycerol 3-phosphate => Coenzyme A + LPA(a-13:0/0:0); catalysed by Glycerol-3-phosphate acyltransferase 1, mitochondrial (GPAM)
3. LPA(a-13:0/0:0) + Isoeicosanoyl-CoA => Coenzyme A + PA(a-13:0/i-20:0); catalysed by 1-acyl-sn-glycerol-3-phosphate acyltransferase epsilon (AGPAT5)
4. Cytidine triphosphate + PA(a-13:0/i-20:0) => CDP-DG(a-13:0/i-20:0) + Pyrophosphate; catalysed by Phosphatidate cytidylyltransferase 2 (CDS2); EC 2.7.7.41
5. CDP-DG(a-13:0/i-20:0) + Glycerol 3-phosphate => Cytidine monophosphate + PGP(a-13:0/i-20:0); catalysed by CDP-diacylglycerol--glycerol-3-phosphate 3-phosphatidyltransferase, mitochondrial (PGS1); EC 2.7.8.5
6. Water + PGP(a-13:0/i-20:0) => PG(a-13:0/i-20:0) + Phosphate; catalysed by Phosphatidylglycerophosphatase and protein-tyrosine phosphatase 1 (PTPMT1)
7. PG(a-13:0/i-20:0) + CDP-DG(a-25:0/i-20:0) => Cytidine monophosphate + CL(a-13:0/i-20:0/a-25:0/i-20:0); catalysed by Cardiolipin synthase (CRLS1)

Linked pathways
Glycolysis via Dihydroxyacetone phosphate

References
PMID 16678169, PMID 21173190, PMID 22409430, PMID 18238778, PMID 16460752, PMID 24549054, PMID 7772607, PMID 14702039, PMID 17974005